One subsystem of Path2Models BMID000000142579, a genome-scale metabolic model of Taylorella asinigenitalis 14/45: 7 reactions and 4 genes.
The model assigns no subsystems; reactions are grouped by the KEGG pathway of their KEGG reaction, so a group may be only a fragment of its pathway. Arrows are two-way because the pipeline did not curate directions.

1. D-fructose-1,6-bisphosphate D-glyceraldehyde-3-phosphate-lyase (glycerone-phosphate-forming), EC 4.1.2.13
   D-fructofuranose 1,6-bisphosphate(4-) <=> D-glyceraldehyde 3-phosphate + glycerone phosphate  (intracellular)
   Genes: KUM_1064
   KEGG R01068, R01070

2. D-glyceraldehyde-3-phosphate aldose-ketose-isomerase, EC 5.3.1.1
   glycerone phosphate <=> D-glyceraldehyde 3-phosphate  (intracellular)
   Genes: KUM_0504
   KEGG R01015

3. D-Fructose 1-phosphate D-glyceraldehyde-3-phosphate-lyase, EC 4.1.2.13
   D-glyceraldehyde + glycerone phosphate <=> D-fructofuranose 1-phosphate(2-)  (intracellular)
   Genes: KUM_1064
   KEGG R02568

4. D-Fructose-1,6-bisphosphate 1-phosphohydrolase, EC 3.1.3.11
   H2O + D-fructofuranose 1,6-bisphosphate(4-) <=> beta-D-fructofuranose 6-phosphate(2-) + phosphate  (intracellular)
   Genes: KUM_1189
   KEGG R00762, R04780

5. ATP:D-fructose-6-phosphate 1-phosphotransferase, EC 2.7.1.11
   H(+) + D-fructofuranose 1,6-bisphosphate(4-) + ADP <=> ATP + beta-D-fructofuranose 6-phosphate(2-)  (intracellular)
   Genes: KUM_1189
   KEGG R00756, R04779

6. diphosphate:D-fructose-6-phosphate 1-phosphotransferase, EC 2.7.1.90
   H(+) + D-fructofuranose 1,6-bisphosphate(4-) + phosphate <=> diphosphate(3-) + beta-D-fructofuranose 6-phosphate(2-)  (intracellular)
   Genes: KUM_1189
   KEGG R00764, R02073

7. D-mannose 6-phosphate 1,6-phosphomutase, EC 5.4.2.8
   alpha-D-mannose 1-phosphate(2-) <=> D-mannopyranose 6-phosphate(2-)  (intracellular)
   Genes: KUM_1283
   KEGG R01818

Genes: KUM_1064, KUM_0504, KUM_1189, KUM_1283

Subsystem: Fructose and mannose metabolism